Xenobiotics metabolism in Campylobacter jejuni subsp jejuni HB93 13
Subsystem of AGORA2 Campylobacter jejuni subsp jejuni HB93 13, a genome-scale metabolic model of Campylobacter jejuni subsp jejuni HB93 13, version 2.01. It holds 25 reactions and 17 genes.

- Aldophosphamide + H+ + NADH <-> Alcophosphamide + NAD+ in the cytosol. alcophosphamide:NAD+ oxidoreductase, encoded by CJJHB9313_RS07375.
- H2O + NAD+ + o-Formylbenzoic acid <-> 2 H+ + NADH + Phthalate in the cytosol. 2-carboxybenzaldehyde dehydrogenase, encoded by CJJHB9313_RS04995 or WP_002856173.1.
- 6-Oxohexanoate + H+ <-> Cyclohexan-1,2-dione + H2O in the cytosol. cyclohexane-1,2-dione acylhydrolase (decyclizing), encoded by WP_002857697.1.
- cis-3-Chloro-2-propene-1-ol + NAD+ <-> cis-3-Chloroallyl aldehyde + H+ + NADH in the cytosol. cis-3-Chloro-2-propene-1-ol:NAD+ oxidoreductase, encoded by CJJHB9313_RS07375.
- 5,6-Dihydro-5-fluorouracil + H2O <-> alpha-Fluoro-beta-ureidopropionic acid + H+ in the cytosol. 5,6-dihydro-5-fluorouracil amidohydrolase, encoded by CJJHB9313_RS01765.
- 5-Deoxy-5-fluorocytidine + H2O + H+ <-> 5-Deoxy-5-fluorouridine + Ammonium in the cytosol. 5-deoxy-5-fluorocytidine aminohydrolase, encoded by CJJHB9313_RS02865.
- formaldehyde + Mycothiol + NAD+ <-> H+ + NADH + S-Formylmycothiol in the cytosol. formaldehyde:NAD+ oxidoreductase (mycothiol-formylating), encoded by WP_002856173.1 or CJJHB9313_RS04995.
- 5-Fluorodeoxyuridine + ATP <-> 5-Fluorodeoxyuridine monophosphate + ADP in the cytosol. ATP:5-fluorodeoxyuridine 5-phosphotransferase, encoded by WP_002855947.1 or WP_002855668.1.
- 5-Fluorouracil + H+ + 5-Phospho-alpha-D-ribose 1-diphosphate <-> 5-Fluorouridine monophosphate + Diphosphate in the cytosol. 5-fluorouridine monophosphate:diphosphate phospho-alpha-D-ribosyl-transferase, encoded by CJJHB9313_RS02215 or WP_002857257.1.
- ATP + Guanidinoethyl methyl phosphate <-> ADP + H+ + N-Phosphoguanidinoethyl methyl phosphate in the cytosol. ATP:guanidinoethyyl-methyl-phosphate phosphotransferase, encoded by CJJHB9313_RS06520.
- Chloral Hydrate + H+ + NADH -> Trichloroethanol + H2O + NAD+ in the cytosol. Trichloroethanol:NAD+ Oxidoreductase (EC 1.1.1.1), encoded by CJJHB9313_RS07375.
- 2-Hydroxy-4-hydroxymethyl-benzaldehyde + H2O + NAD+ <-> 4-Hydroxymethylsalicylate + 2 H+ + NADH in the cytosol. 4-Hydroxymethylsalicylaldehyde: NAD+ Oxidoreductase, encoded by CJJHB9313_RS04995 or WP_002856173.1.
- 1-Hydroxy-2-naphthaldehyde + H2O + NAD+ <-> 1-Hydroxy-2-naphthoate + 2 H+ + NADH in the cytosol. 1-Hydroxy-2-naphthaldehyde: NAD+ Oxidoreductase, encoded by WP_002856173.1 or CJJHB9313_RS04995.
- 4-Hydroxy-5-phenyltetrahydro-1,3-oxazin-2-one + NAD+ <-> 5-Phenyl-1,3-oxazinane-2,4-dione + H+ + NADH in the cytosol. 4-hydroxy-5-phenyltetrahydro-1,3-oxazin-2-one:NAD+ oxidoreductase, encoded by CJJHB9313_RS07375.
- ATP + Deoxy-5-methylcytidylate <-> 5-Methyldeoxycytidine diphosphate + ADP in the cytosol. ATP:5-methyldeoxycytidine-5-phosphate phosphotransferase, encoded by WP_002854049.1.
- H2O + 2-Hydroxy-3-methylbenzaldehyde + NAD+ <-> 3-Methylsalicylate + 2 H+ + NADH in the cytosol. 3-Methylsalicylaldehyde: NAD+ Oxidoreductase, encoded by CJJHB9313_RS04995 or WP_002856173.1.
- 1-Naphthaldehyde + H2O + NAD+ <-> alpha-Naphthoic acid + 2 H+ + NADH in the cytosol. 1-Naphthaldehyde: NAD+ Oxidoreductase, encoded by WP_002856173.1 or CJJHB9313_RS04995.
- 2-Naphthaldehyde + H2O + NAD+ <-> beta-Naphthoic acid + 2 H+ + NADH in the cytosol. 2-Naphthaldehyde: NAD+ Oxidoreductase, encoded by CJJHB9313_RS04995 or WP_002856173.1.
- H2O + Penicillin <-> H+ + Penicilloic acid in the cytosol. Penicillin hydrolase, encoded by CJJHB9313_RS01765.
- H2O + Pentanamide <-> Valeric Acid + Ammonium in the cytosol. Pentanamide amidohydrolase, encoded by WP_002856505.1 or WP_002856091.1.
- H2O + Penicillin G -> Benzylpenicilloic acid + H+ in the cytosol. Penicillin G Hydrolase, encoded by CJJHB9313_RS01765.
- 2-Phenyl-1,3-propanediol monocarbamate + NAD+ <-> 3-Carbamoyl-2-phenylpropionaldehyde + H+ + NADH in the cytosol. 2-phenyl-1,3-propanediol monocarbamate:NAD+ oxidoreductase, encoded by CJJHB9313_RS07375.
- NAD+ + trans-3-Chloro-2-propene-1-ol <-> H+ + NADH + trans-3-Chloroallyl aldehyde in the cytosol. trans-3-Chloro-2-propene-1-ol:NAD+ oxidoreductase, encoded by CJJHB9313_RS07375.
- 6-Thioinosine 5-monophosphate + H2O + NAD+ <-> 6-Thioxanthine 5-monophosphate + H+ + NADH in the cytosol. 6-thioinosine 5-monophosphate:NAD+ oxidoreductase, encoded by WP_002856408.1.
- ATP + Viomycin <-> ADP + H+ + O-Phosphoviomycin in the cytosol. ATP:viomycin O-phosphotransferase, encoded by CJJHB9313_RS01960 or WP_002857432.1.